D-Amino acid metabolism - Salmonella enterica subsp. enterica serovar Paratyphi C
KEGG pathway sei00470
Organism: Salmonella enterica subsp. enterica serovar Paratyphi C (Prokaryotes > Bacteria > Enterobacteria > Salmonella)
Derived from the reference map by orthology, which does not show that the pathway is active here.
Class: Metabolism > Metabolism of other amino acids

[Reactions]
D-Ornithine => Putrescine. D-Ornithine <=> Putrescine + CO2 (R12304, EC 4.1.1.116). Catalysed by D-ornithine/D-lysine decarboxylase: SPC_1346.
L-Arginine <=> D-Arginine (R00567, EC 5.1.1.10). Catalysed by amino-acid racemase: ygeA (SPC_3073).
L-Alanine <=> D-Alanine (R00401, EC 5.1.1.1). Catalysed by alanine racemase: alr (SPC_1927), alr (SPC_4308).
D-Alanine => D-Alanyl-D-alanine. ATP + 2 D-Alanine <=> ADP + Orthophosphate + D-Alanyl-D-alanine (R01150, EC 6.3.2.4). Catalysed by D-alanine-D-alanine ligase: ddl (SPC_0139), ddl (SPC_0390).
L-Aspartate <=> D-Aspartate (R00491, EC 5.1.1.13). Catalysed by aspartate racemase: SPC_4647.
L-Glutamine <=> D-Glutamine (R00579, EC 5.1.1.10). Catalysed by amino-acid racemase: ygeA.
D-Glutamate => UDP-N-acetylmuramoyl-L-alanyl-D-glutamate. ATP + UDP-N-acetylmuramoyl-L-alanine + D-Glutamate <=> ADP + Orthophosphate + UDP-N-acetylmuramoyl-L-alanyl-D-glutamate (R02783, EC 6.3.2.9). Catalysed by UDP-N-acetylmuramoylalanine--D-glutamate ligase: murD (SPC_0135).
N-Acetyl-D-glutamate <=> N-Acetyl-L-glutamate (R13097, EC 5.1.1.25). Catalysed by L-Ala-D/L-Glu epimerase / N-acetyl-D-glutamate racemase: ycjG (SPC_2051).
L-Glutamate <=> D-Glutamate (R00260, EC 5.1.1.3). Catalysed by glutamate racemase: murI (SPC_4239).
L-Serine <=> D-Serine (R00589, EC 5.1.1.10). Catalysed by amino-acid racemase: ygeA.
D-Serine <=> Pyruvate. D-Serine <=> Pyruvate + Ammonia (R00221, EC 4.3.1.18). Catalysed by D-serine dehydratase: dsdA (SPC_3885).
L-Ornithine <=> D-Ornithine (R00672, EC 5.1.1.10, 5.1.1.12). Catalysed by ornithine racemase: SPC_1348; amino-acid racemase: ygeA.
D-Phenylalanine => Phenylpyruvate. D-Phenylalanine + H2O + Quinone <=> Phenylpyruvate + Ammonia + Hydroquinone (R01374, EC 1.4.5.1). Catalysed by D-amino-acid dehydrogenase: dadA (SPC_1926).
L-Cysteine <=> D-Cysteine (R00903, EC 5.1.1.10). Catalysed by amino-acid racemase: ygeA.
D-Cysteine => Pyruvate. D-Cysteine + H2O <=> Hydrogen sulfide + Ammonia + Pyruvate (R01874, EC 4.4.1.15). Catalysed by D-cysteine desulfhydrase: yedO (SPC_1761).
LL-2,6-Diaminoheptanedioate <=> meso-2,6-Diaminoheptanedioate (R02735, EC 5.1.1.7). Catalysed by diaminopimelate epimerase: dapF (SPC_4054).
meso-2,6-Diaminoheptanedioate => L-Lysine. meso-2,6-Diaminoheptanedioate <=> L-Lysine + CO2 (R00451, EC 4.1.1.20). Catalysed by diaminopimelate decarboxylase: lysA (SPC_3071).
L-Lysine <=> D-Lysine (R00460, EC 5.1.1.10). Catalysed by amino-acid racemase: ygeA.
D-Lysine => Cadaverine. D-Lysine <=> Cadaverine + CO2 (R12305, EC 4.1.1.116). Catalysed by D-ornithine/D-lysine decarboxylase: SPC_1346.

[Compounds on the reference map, across all species]
Pyruvate; L-Glutamate; 2-Oxoglutarate; Oxaloacetate; Glycine; L-Alanine; L-Lysine; L-Aspartate; L-Arginine; L-Glutamine; L-Serine; L-Methionine; L-Ornithine; L-Phenylalanine; Acetaldehyde; L-Cysteine; D-Alanine; Putrescine; L-Histidine; L-Proline; Phenylpyruvate; L-Threonine; D-Glutamate; D-Aspartate; 5-Aminopentanoate; 2,5-Dioxopentanoate; D-Ornithine; N-Acetyl-L-glutamate; LL-2,6-Diaminoheptanedioate; meso-2,6-Diaminoheptanedioate; UDP-N-acetylmuramoyl-L-alanyl-D-glutamate; D-Lysine; D-Serine; D-Proline; D-Arginine; D-Cysteine; D-Glutamine; D-Threonine; D-Methionine; D-Alanyl-D-alanine; 5-Amino-2-oxopentanoic acid; Hydroxyproline; 4-Methylthio-2-oxobutanoic acid; Bacitracin; Cadaverine; D-Lombricine; 5-Oxo-D-proline; D-Phenylalanine; N-Phospho-D-lombricine; 6-Amino-2-oxohexanoate; 2-Amino-4-oxopentanoic acid; cis-4-Hydroxy-D-proline; 1-Pyrroline-2-carboxylate; 5-Guanidino-2-oxopentanoate; 5-D-Glutamyl-D-glutamyl-peptide; (2R,4S)-2,4-Diaminopentanoate; O-D-Alanyl-poly(ribitol phosphate); 1-Pyrroline-4-hydroxy-2-carboxylate; D-Alanyl-alanyl-poly(glycerolphosphate); (2R,5S)-2,5-Diaminohexanoate; N-Acetyl-D-phenylalanine; 2-Amino-5-oxohexanoate; Linatine; 2-Oxo-4-hydroxy-5-aminovalerate; Pyrrole-2-carboxylate; D-Histidine; Staphylopine; (2S)-2-Amino-4-{[(1R)-1-carboxy-2-(1H-imidazol-4-yl)ethyl]amino}butanoate; N-Acetyl-D-glutamate

[Related pathways]
Glycolysis / Gluconeogenesis; Citrate cycle (TCA cycle); Alanine, aspartate and glutamate metabolism; Glycine, serine and threonine metabolism; Cysteine and methionine metabolism; Lysine biosynthesis; Lysine degradation; Arginine and proline metabolism; Histidine metabolism; Phenylalanine metabolism; Peptidoglycan biosynthesis; Pyruvate metabolism
